Cardiolipin Biosynthesis CL(22:5(4Z,7Z,10Z,13Z,16Z)/18:0/22:5(4Z,7Z,10Z,13Z,16Z)/20:2(11Z,14Z)) (SMP0319369)

Organism: Mus musculus
Category: Metabolite Pathway / Metabolic

Description
Cardiolipin (CL) is an important component of the inner mitochondrial membrane where it constitutes about 20% of the total lipid composition. It is essential for the optimal function of numerous enzymes that are involved in mitochondrial energy metabolism (Wikipedia). Cardiolipin biosynthesis occurs mainly in the mitochondria, but there also exists an alternative synthesis route for CDP-diacylglycerol that takes place in the endoplasmic reticulum. This second route may supplement this pathway. All membrane-localized enzymes are coloured dark green in the image. First, dihydroxyacetone phosphate (or glycerone phosphate) from glycolysis is used by the cytosolic enzyme glycerol-3-phosphate dehydrogenase [NAD(+)] to synthesize sn-glycerol 3-phosphate. Second, the mitochondrial outer membrane enzyme glycerol-3-phosphate acyltransferase esterifies an acyl-group to the sn-1 position of sn-glycerol 3-phosphate to form 1-acyl-sn-glycerol 3-phosphate (lysophosphatidic acid or LPA). Third, the enzyme 1-acyl-sn-glycerol-3-phosphate acyltransferase converts LPA into phosphatidic acid (PA or 1,2-diacyl-sn-glycerol 3-phosphate) by esterifying an acyl-group to the sn-2 position of the glycerol backbone. PA is then transferred to the inner mitochondrial membrane to continue cardiolipin synthesis. Fourth, magnesium-dependent phosphatidate cytidylyltransferase catalyzes the conversion of PA into CDP-diacylglycerol. Fifth, CDP-diacylglycerol--glycerol-3-phosphate 3-phosphatidyltransferase synthesizes phosphatidylglycerophosphate (PGP). Sixth, phosphatidylglycerophosphatase and protein-tyrosine phosphatase dephosphorylates PGP to form phosphatidylglycerol (PG). Last, cardiolipin synthase catalyzes the synthesis of cardiolipin by transferring a phosphatidyl group from a second CDP-diacylglycerol to PG. It requires a divalent metal cation cofactor.

Reactions among these elements
1. Dihydroxyacetone phosphate + NADH => Glycerol 3-phosphate + NAD; enzyme: Glycerol-3-phosphate dehydrogenase [NAD(+)], cytoplasmic (Gpd1)
2. Osbondoyl-CoA + Glycerol 3-phosphate => Coenzyme A + LysoPA(22:5(4Z,7Z,10Z,13Z,16Z)/0:0); enzyme: Glycerol-3-phosphate acyltransferase (Gpam)
3. LysoPA(22:5(4Z,7Z,10Z,13Z,16Z)/0:0) + Stearoyl-CoA => PA(22:5(4Z,7Z,10Z,13Z,16Z)/18:0) + Coenzyme A; enzyme: 1-Acyl-sn-glycerol-3-phosphate acyltransferase epsilon (Agpat5)
4. Cytidine triphosphate + PA(22:5(4Z,7Z,10Z,13Z,16Z)/18:0) => Pyrophosphate + CDP-DG(22:5(4Z,7Z,10Z,13Z,16Z)/18:0); enzyme: Phosphatidate cytidylyltransferase 2 (Cds2)
5. CDP-DG(22:5(4Z,7Z,10Z,13Z,16Z)/18:0) + Glycerol 3-phosphate => PGP(22:5(4Z,7Z,10Z,13Z,16Z)/18:0) + Cytidine monophosphate; enzyme: CDP-diacylglycerol--glycerol-3-phosphate 3-phosphatidyltransferase, mitochondrial (Pgs1)

Proteins
Glycerol-3-phosphate dehydrogenase [NAD(+)], cytoplasmic (Gpd1, P13707); Glycerol-3-phosphate dehydrogenase [NAD(+)], cytoplasmic (Gpd1, Q5DTS5); 1-Acyl-sn-glycerol-3-phosphate acyltransferase epsilon (Agpat5, Q9D1E8); 1-acyl-sn-glycerol-3-phosphate acyltransferase epsilon (Agpat5, Q8CGN6); Phosphatidate cytidylyltransferase 2 (Cds2, Q99L43); Phosphatidate cytidylyltransferase 2 (Cds2, Q6NSU1); CDP-diacylglycerol--glycerol-3-phosphate 3-phosphatidyltransferase, mitochondrial (Pgs1, Q8BHF7); CDP-diacylglycerol--glycerol-3-phosphate 3-phosphatidyltransferase, mitochondrial (Pgs1, Q8R4R7); Phosphatidylglycerophosphatase and protein-tyrosine phosphatase 1 (Ptpmt1, Q66GT5); Phosphatidylglycerophosphatase and protein-tyrosine phosphatase 1 (Ptpmt1, Q9D622); Glycerol-3-phosphate acyltransferase; Cardiolipin synthase

Genes in the diagram
Gpam, Crls1

Metabolites
CDP-DG(22:5(4Z,7Z,10Z,13Z,16Z)/18:0); Coenzyme A; Cytidine monophosphate; Cytidine triphosphate; Dihydroxyacetone phosphate; Glycerol 3-phosphate; Hydrogen Ion; LysoPA(22:5(4Z,7Z,10Z,13Z,16Z)/0:0); NAD; NADH; Osbondoyl-CoA; PA(22:5(4Z,7Z,10Z,13Z,16Z)/18:0); PG(16:0/16:0); PGP(22:5(4Z,7Z,10Z,13Z,16Z)/18:0); Phosphate; Pyrophosphate; Stearoyl-CoA; Water

References
PMID 3027100, PMID 3755721, PMID 3015943, PMID 1721057, PMID 16682971, PMID 16141072